Cardiolipin Biosynthesis CL(a-13:0/i-13:0/21:0/21:0) (PW448148)

Organism: Mus musculus
Category: Metabolic
Propagated by homology from PW386506

Summary:
Cardiolipin (CL) is an important component of the inner mitochondrial membrane where it constitutes about 20% of the total lipid composition. It is essential for the optimal function of numerous enzymes that are involved in mitochondrial energy metabolism (Wikipedia). Cardiolipin biosynthesis occurs mainly in the mitochondria, but there also exists an alternative synthesis route for CDP-diacylglycerol that takes place in the endoplasmic reticulum. This second route may supplement this pathway. All membrane-localized enzymes are coloured dark green in the image. First, dihydroxyacetone phosphate (or glycerone phosphate) from glycolysis is used by the cytosolic enzyme glycerol-3-phosphate dehydrogenase [NAD(+)] to synthesize sn-glycerol 3-phosphate. Second, the mitochondrial outer membrane enzyme glycerol-3-phosphate acyltransferase esterifies an acyl-group to the sn-1 position of sn-glycerol 3-phosphate to form 1-acyl-sn-glycerol 3-phosphate (lysophosphatidic acid or LPA). Third, the enzyme 1-acyl-sn-glycerol-3-phosphate acyltransferase converts LPA into phosphatidic acid (PA or 1,2-diacyl-sn-glycerol 3-phosphate) by esterifying an acyl-group to the sn-2 position of the glycerol backbone. PA is then transferred to the inner mitochondrial membrane to continue cardiolipin synthesis. Fourth, magnesium-dependent phosphatidate cytidylyltransferase catalyzes the conversion of PA into CDP-diacylglycerol. Fifth, CDP-diacylglycerol--glycerol-3-phosphate 3-phosphatidyltransferase synthesizes phosphatidylglycerophosphate (PGP). Sixth, phosphatidylglycerophosphatase and protein-tyrosine phosphatase dephosphorylates PGP to form phosphatidylglycerol (PG). Last, cardiolipin synthase catalyzes the synthesis of cardiolipin by transferring a phosphatidyl group from a second CDP-diacylglycerol to PG. It requires a divalent metal cation cofactor.

Reactions among these elements:
1. Dihydroxyacetone phosphate + NADH => Glycerol 3-phosphate + NAD; enzyme: Glycerol-3-phosphate dehydrogenase [NAD(+)], cytoplasmic (Gpd1)
2. Anteisotridecanoyl-CoA + Glycerol 3-phosphate => Coenzyme A + LysoPA(a-13:0/0:0); enzyme: Glycerol-3-phosphate acyltransferase
3. LysoPA(a-13:0/0:0) + Isotridecanoyl-CoA => PA(a-13:0/i-13:0) + Coenzyme A; enzyme: 1-Acyl-sn-glycerol-3-phosphate acyltransferase epsilon
4. Cytidine triphosphate + PA(a-13:0/i-13:0) => Pyrophosphate + CDP-DG(a-13:0/i-13:0); enzyme: Phosphatidate cytidylyltransferase 2
5. CDP-DG(a-13:0/i-13:0) + Glycerol 3-phosphate => PGP(a-13:0/i-13:0) + Cytidine monophosphate; enzyme: CDP-diacylglycerol--glycerol-3-phosphate 3-phosphatidyltransferase, mitochondrial

Proteins:
Glycerol-3-phosphate dehydrogenase [NAD(+)], cytoplasmic (Gpd1, P13707); Glycerol-3-phosphate dehydrogenase [NAD(+)], cytoplasmic (Gpd1, Q5DTS5); 1-Acyl-sn-glycerol-3-phosphate acyltransferase epsilon (Agpat5, Q9D1E8); 1-acyl-sn-glycerol-3-phosphate acyltransferase epsilon (Agpat5, Q8CGN6); Phosphatidate cytidylyltransferase 2 (Cds2, Q99L43); Phosphatidate cytidylyltransferase 2 (Cds2, Q6NSU1); CDP-diacylglycerol--glycerol-3-phosphate 3-phosphatidyltransferase, mitochondrial (Pgs1, Q8BHF7); CDP-diacylglycerol--glycerol-3-phosphate 3-phosphatidyltransferase, mitochondrial (Pgs1, Q8R4R7); Phosphatidylglycerophosphatase and protein-tyrosine phosphatase 1 (Ptpmt1, Q66GT5); Phosphatidylglycerophosphatase and protein-tyrosine phosphatase 1 (Ptpmt1, Q9D622); Glycerol-3-phosphate acyltransferase; Cardiolipin synthase

Genes in the diagram:
Gpam, Crls1

Metabolites:
Anteisotridecanoyl-CoA; CDP-DG(a-13:0/i-13:0); Coenzyme A; Cytidine monophosphate; Cytidine triphosphate; Dihydroxyacetone phosphate; Glycerol 3-phosphate; Hydrogen Ion; Isotridecanoyl-CoA; LysoPA(a-13:0/0:0); NAD; NADH; PA(a-13:0/i-13:0); PG(16:0/16:0); PGP(a-13:0/i-13:0); Phosphate; Pyrophosphate; Water